Carbohydrates and related molecules in an organism or community that the file does not name
Subsystem of G2R14 (sirno/niche_expansion_data), a genome-scale metabolic model of an organism or community that the file does not name. It holds 8 reactions and 3 genes.
The model file names no subsystems; reactions are grouped by the subsystem or pathway that their identifiers have in BiGG, VMH, KEGG or MetaCyc, so a group may be only a fragment of its pathway.

1. Aldehyde dehydrogenase  propanal  NAD
   H2O + NAD+ + Propanal => 2 H+ + NADH + Propionate (n-C3:0)  (cytosol)
   Genes: SEED_fig_6666666_304744_peg_2337

2. Aldehyde dehydrogenase  aminoacetaldehyde  NAD
   H2O + NAD+ + Aminoacetaldehyde => Glycine + H+ + NADH  (cytosol)
   Genes: SEED_fig_6666666_304744_peg_2337

3. Aldehyde dehydrogenase  hexanal  NAD, EC 1.2.1.3, 1.2.1.36, 1.2.1.48
   H2O + NAD+ + Hexanal => 2 H+ + Hexanoate (n-C6:0) + NADH  (cytosol)
   Genes: SEED_fig_6666666_304744_peg_2337

4. Glyoxalate carboligase, EC 4.1.1.47
   2 Glyoxylate + H+ => CO2 + 2 Hydroxy 3 oxopropanoate  (cytosol)

5. 2 hydroxy 3 oxopropionate reductase  NAD, EC 1.1.1, 1.1.1.60
   (R)-Glycerate + NAD+ <=> H+ + NADH + 2 Hydroxy 3 oxopropanoate  (cytosol)
   Genes: SEED_fig_6666666_304744_peg_3276

6. Inositol catabolic reactions  lumped
   ATP + 2-Inosose => ADP + Dihydroxyacetone phosphate + 2 H+ + Malonate semialdehyde  (cytosol)
   Genes: SEED_fig_6666666_304744_peg_1608

7. Methyl cis aconitase
   2-Methylcitrate <=> Methylisocitrate  (cytosol)

8. Salicin 6 phosphate glucohydrolase, EC 3.2.1.86
   H2O + Salicin 6-phosphate => D-Glucose 6-phosphate + 2 Hydroxymethyl phenol  (cytosol)

Genes: SEED_fig_6666666_304744_peg_2337, SEED_fig_6666666_304744_peg_3276, SEED_fig_6666666_304744_peg_1608